Citric acid cycle in Clostridium clostridioforme 90A4
Subsystem of AGORA2 Clostridium clostridioforme 90A4, a genome-scale metabolic model of Clostridium clostridioforme 90A4, version 2.01. It holds 17 reactions and 21 genes.

1. aconitase (half-reaction A, Citrate hydro-lyase), EC 4.2.1.3
   Citrate ⇌ cis-Aconitate + H2O  (cytosol)
   MetaNetX MNXR443

2. aconitase (half-reaction B, Isocitrate hydro-lyase), EC 4.2.1.3
   cis-Aconitate + H2O ⇌ Isocitrate  (cytosol)
   MetaNetX MNXR30609

3. isocitrate dehydrogenase NAD irreversible
   Isocitrate + NAD+ → 2-Oxoglutarate + CO2 + NADH  (cytosol)

4. 2-oxoglutarate dehydrogenase, EC 1.2.4.2
   2-Oxoglutarate + H+ + Thiamine diphosphate → 3-Carboxy-1-hydroxypropyl-ThPP + CO2  (cytosol)
   Genes: 999405.4.4796_13.peg
   MetaNetX MNXR70375

5. 3-Carboxy-1-hydroxypropyl-ThPP:lipoamide, EC 1.2.4.2
   3-Carboxy-1-hydroxypropyl-ThPP + lipoamide ⇌ S-Succinyldihydrolipoamide + Thiamine diphosphate  (cytosol)
   Genes: 999405.4.4796_13.peg
   MetaNetX MNXR79613

6. Isocitrate Dehydrogenase (NADP), EC 1.1.1.42
   Isocitrate + NADP+ → 2-Oxoglutarate + CO2 + NADPH  (cytosol)
   Genes: 999405.4.4457_7.peg

7. Citrate Lyase, EC 4.1.3.6
   Citrate → Acetate + Oxaloacetate  (cytosol)
   Genes: (HMPREF1081_RS05275 or HMPREF1081_RS05330) or (HMPREF1081_RS05365 or HMPREF1081_RS05360 or HMPREF1081_RS05325 or HMPREF1081_RS28770 or HMPREF1081_RS28765 or HMPREF1081_RS05280) or (HMPREF1081_RS05335 or HMPREF1081_RS05270)
   Rhea 10763; KEGG R00362; MetaNetX MNXR96731

8. ITP oxaloacetate carboxy lyase adding ITP phosphoenolpyruvate forming, irreversible
   ITP(3-) + Oxaloacetate → CO2 + IDP(3-) + Phosphoenolpyruvate  (cytosol)
   Genes: WP_002583883.1 or HMPREF1081_RS10515

9. Oxaloacetate keto-enol-isomerase
   Oxaloacetate ⇌ enol-Oxaloacetate  (cytosol)
   Genes: WP_002584851.1

10. Oxaloacetate synthase, reversible, EC 2.3.3.1, 2.3.3.3, 4.1.3.7
   Citrate + CoA + H+ ⇌ Acetyl-CoA + H2O + Oxaloacetate  (cytosol)
   Genes: 999405.4.2831.peg or 999405.4.4564.peg
   MetaNetX MNXR1298

11. phosphoenolpyruvate carboxykinase, EC 4.1.1.49
   ATP + Oxaloacetate → ADP + CO2 + Phosphoenolpyruvate  (cytosol)
   Genes: 999405.4.782_20.peg

12. succinate dehyrdogenase, EC 1.3.99.1
   FADH2 + Ubiquinone-8 ⇌ FAD + Ubiquinol-8  (cytosol)
   Genes: unknown gene and HMPREF1081_RS11695
   MetaNetX MNXR84240

13. succinyl-CoA:enzyme N6-(dihydrolipoyl)lysine S-succinyltransferase, irreversible
   dihydrolipoamide + Succinyl-CoA → S-Succinyldihydrolipoamide + CoA  (cytosol)
   Genes: 999405.4.4796_13.peg

14. fumarate reductase, EC 1.3.99.1
   Fumarate + Menaquinol 8 → Menaquinone 8 + Succinate  (cytosol)
   Genes: HMPREF1081_RS11695 or (HMPREF1081_RS11695 and unknown gene)
   MetaNetX MNXR26704

15. succinate dehydrogenase, EC 1.3.5.2
   FAD + Succinate ⇌ FADH2 + Fumarate  (cytosol)
   Genes: unknown gene and HMPREF1081_RS11695 and unknown gene
   MetaNetX MNXR82874

16. fumarate reductase, EC 1.3.99.1
   Fumarate + Ubiquinol-8 → Ubiquinone-8 + Succinate  (cytosol)

17. Fumarase, EC 4.2.1.2
   Fumarate + H2O ⇌ L-malate  (cytosol)
   Genes: 999405.4.4510.peg or 999405.4.5443_36.peg
   Rhea 12463; KEGG R01082; MetaNetX MNXR99705